EL (cumbof/muODE): 3,5-dichlorocatechol degradation
Organism: an organism or community that the file does not name
3 reactions and 1 gene.

1. 3-oxoadipate:NAD+ oxidoreductase, EC 1.3.1.32
   H+ + NADH + Maleylacetate → NAD + 3-Oxoadipate  (cytosol)
   Genes: CP001726_1_1834

2. 3-oxoadipate:NADP+ oxidoreductase, EC 1.3.1.32
   H+ + NADPH + Maleylacetate → NADP + 3-Oxoadipate  (cytosol)
   Genes: CP001726_1_1834

3. maleylacetate reductase, EC 1.3.1.32
   H+ + NADH + 5-Methylmaleylacetate → NAD + 2-Methyl-3-oxoadipate  (cytosol)
   Genes: CP001726_1_1834